1496.5986.PATRIC.KEGGprot.bhi (csbl/cdifficile_diet_interactions): Benzoate degradation
Organism: an organism or community that the file does not name
4 reactions and 9 genes.
The model file names no subsystems; reactions are grouped by the subsystem or pathway that their identifiers have in BiGG, VMH, KEGG or MetaCyc, so a group may be only a fragment of its pathway.
Gene identifiers with a prefix, such as bkw:BkAM31D_16425, appear to be sequence matches in KEGG and can belong to other species.

reaction | equation | compartment | EC | gene rule | PMID
2,5-Dihydro-5-oxofuran-2-acetate lyase (decyclizing) | cis,cis-Muconate + H+ <=> (+)-Muconolactone | cytosol | 5.5.1.1 | bkw:BkAM31D_16425 | -
4-Carboxymuconolactone carboxy-lyase | 4-Carboxymuconolactone + H+ => CO2 + 3-oxoadipate-enol-lactone | cytosol | 4.1.1.44 | mhu:Mhun_2735 or rsc:RCFBP_11121 | -
4-Carboxymethylbut-3-en-4-olide enol-lactonohydrolase | 3-oxoadipate-enol-lactone + H2O <=> 3-Oxoadipate + H+ | cytosol | 3.1.1.24 | fsu:Fisuc_1824 or play:DNR44_016215 or prt:AUC31_05655 or hru:Halru_2066 or bcl:ABC1120 | -
2-Hydroxymuconate-Semialdehyde Formylhydrolase | 2-Hydroxymuconic semialdehyde + H2O => Formate + H+ + Oxopent-4-enoate | cytosol | 3.7.1.9 | pnp:IJ22_48610 | -